One subsystem of 1196189.3 (emmamglass/PATHGENN), a genome-scale metabolic model of Listeria monocytogenes serotype 1/2a str. 10-1046: 4 reactions and 9 genes.
The model file names no subsystems; reactions are grouped by the subsystem or pathway that their identifiers have in BiGG, VMH, KEGG or MetaCyc, so a group may be only a fragment of its pathway.
Gene identifiers with a prefix, such as lia:JL58_06030, appear to be sequence matches in KEGG and can belong to other species.

reaction | equation | compartment | EC | gene rule | PMID
Acetyl-Coa:Phosphate Acetyltransferase | Phosphate + Acetyl-CoA ⇌ Acetylphosphate + CoA | cytosol | 2.3.1.8 | lia:JL58_06030 or lmo:lmo2103 or rtg:NCTC13098_06494 | -
Acetate Kinase (Ec:2.7.2.1) | Acetate + ATP ⇌ ADP + Acetylphosphate | cytosol | 2.7.2.1, 2.7.2.15 | lmn:LM5578_1727 or achr:C2U31_11105 or lmn:LM5578_1241 | -
3-Sulfino-L-alanine carboxy-lyase | 3-Sulfinoalanine + H+ → Hypotaurine + CO2 | cytosol | 4.1.1.15, 4.1.1.29 | lmn:LM5578_2629 or lmn:LM5578_0480 or lmn:LM5578_2562 | -
3-Sulfo-L-Alanine Carboxy-Lyase (Taurine-Forming) | L-Cysteate + H+ → Taurine + CO2 | cytosol | 4.1.1.-, 4.1.1.15, 4.1.1.29 | lmn:LM5578_2629 or lmn:LM5578_0480 or lmn:LM5578_2562 | -

Genes: lia:JL58_06030, lmo:lmo2103, rtg:NCTC13098_06494, lmn:LM5578_1727, achr:C2U31_11105, lmn:LM5578_1241, lmn:LM5578_2629, lmn:LM5578_0480, lmn:LM5578_2562

Subsystem: Taurine and hypotaurine metabolism